One subsystem of Lactobacillus fabifermentans T30PCM01 (Tjmoutinho/Lactobacillus), a genome-scale metabolic model of Lactiplantibacillus fabifermentans T30PCM01: 7 reactions and 4 genes.
The model file names no subsystems; reactions are grouped by the subsystem or pathway that their identifiers have in BiGG, VMH, KEGG or MetaCyc, so a group may be only a fragment of its pathway.

1. N6-Acetyl-LL-2,6-diaminoheptanedioate amidohydrolase, EC 3.5.1.47
   H2O + N-acetyl-LL-2,6-diaminopimelate <-> Acetate + LL-2,6-Diaminopimelate  (cytosol)
   Genes: 1400520_._3_._peg_._1994

2. LL-2,6-Diaminoheptanedioate 2-epimerase, EC 5.1.1.7
   LL-2,6-Diaminopimelate <-> meso-2,6-Diaminopimelate  (cytosol)
   Genes: 1400520_._3_._peg_._1915

3. meso-2,6-diaminoheptanedioate carboxy-lyase (L-lysine-forming), EC 4.1.1.20
   H+ + meso-2,6-Diaminopimelate <-> CO2 + L-Lysine  (cytosol)
   Genes: 1400520_._3_._peg_._1445

4. UDP-N-acetylmuramoyl-L-alanyl-D-glutamate:(L)-meso-2,6-diaminoheptanedioate gamma-ligase (ADP-forming), EC 6.3.2.13
   ATP + meso-2,6-Diaminopimelate + UDP-N-acetylmuramoyl-L-alanyl-D-glutamate -> ADP + Phosphate + H+ + UDP-N-acetylmuramoyl-L-alanyl-D-gamma-glutamyl-meso-2-6-diaminopimelate  (cytosol)

5. UDP-N-acetylmuramoyl-L-alanyl-D-glutamyl-meso-2,6-diaminoheptanedioate:D-alanyl-D-alanine ligase(ADP-forming), EC 6.3.2.10, 6.3.2.15
   ATP + Ala-Ala + UDP-N-acetylmuramoyl-L-alanyl-D-gamma-glutamyl-meso-2-6-diaminopimelate -> ADP + Phosphate + H+ + UDP-N-acetylmuramoyl-L-alanyl-D-glutamyl-6-carboxy-L-lysyl-D-alanyl- D-alanine  (cytosol)

6. rxn03012, EC 3.5.99.-
   L-2-Amino-6-oxopimelate -> H2O + H+ + tetrahydrodipicolinate  (cytosol)

7. Acetyl-CoA:L-2,3,4,5-tetrahydrodipicolinate N2-acetyltransferase, EC 2.3.1.89
   H2O + Acetyl-CoA + tetrahydrodipicolinate <-> CoA + L-2-Acetamido-6-oxopimelate  (cytosol)
   Genes: 1400520_._3_._peg_._1995

Subsystem: Lysine biosynthesis